SRR9275428.asm1 (Gibbons-Lab/2021_microbiome_course_data): Threonine and Lysine Metabolism
Organism: an organism or community that the file does not name
16 reactions and 20 genes.
The model file names no subsystems; reactions are grouped by the subsystem or pathway that their identifiers have in BiGG, VMH, KEGG or MetaCyc, so a group may be only a fragment of its pathway.

reaction | equation | compartment | EC | gene rule | PMID
Aspartate kinase | L-Aspartate + ATP <=> 4-Phospho-L-aspartate + ADP | cytosol | 2.7.2.4 | k141_20_27 or k141_38_40 | -
Aspartate-semialdehyde dehydrogenase | L-Aspartate 4-semialdehyde + NADP+ + Phosphate <=> 4-Phospho-L-aspartate + H+ + NADPH | cytosol | 1.2.1.11 | k141_20_25 | -
L-allo-threonine dehydrogenase | L-Allo-threonine + NADP+ <=> L-2-Amino-3-oxobutanoate + H+ + NADPH | cytosol | 1.1.1.381 | - | -
Homoserine dehydrogenase (NADPH) | L-Homoserine + NADP+ <=> L-Aspartate 4-semialdehyde + H+ + NADPH | cytosol | 1.1.1.3 | k141_20_27 or k141_41_20 | -
Dihydrodipicolinate synthase | L-Aspartate 4-semialdehyde + Pyruvate => 2,3-Dihydrodipicolinate + 2 H2O + H+ | cytosol | - | k141_38_21 | -
Dihydrodipicolinate reductase (NADPH) | 2,3-Dihydrodipicolinate + H+ + NADPH => NADP+ + 2,3,4,5-Tetrahydrodipicolinate | cytosol | 1.3.1.26 | k141_38_22 | -
Tetrahydrodipicolinate succinylase | H2O + Succinyl-CoA + 2,3,4,5-Tetrahydrodipicolinate => CoA + N-Succinyl-2-L-amino-6-oxoheptanedioate | cytosol | 2.3.1.117 | k141_14_9 or k141_36_122 | -
Succinyldiaminopimelate transaminase | 2-Oxoglutarate + N-Succinyl-LL-2,6-diaminoheptanedioate <=> L-Glutamate + N-Succinyl-2-L-amino-6-oxoheptanedioate | cytosol | 2.6.1.17 | k141_1_80 or k141_32_156 or k141_36_103 or k141_59_29 | -
Homoserine kinase | ATP + L-Homoserine => ADP + H+ + O-Phospho-L-homoserine | cytosol | 2.7.1.39 | k141_41_19 | -
Threonine synthase | H2O + O-Phospho-L-homoserine => Phosphate + L-Threonine | cytosol | 4.2.3.1 | k141_36_76 | -
Threonine aldolase | L-Threonine => Acetaldehyde + Glycine | cytosol | 4.1.2.48, 4.1.2.5 | k141_36_143 or k141_36_75 | -
Succinyl-diaminopimelate desuccinylase | H2O + N-Succinyl-LL-2,6-diaminoheptanedioate => LL-2,6-Diaminoheptanedioate + Succinate | cytosol | 3.5.1.18 | k141_41_11 | -
Diaminopimelate epimerase | LL-2,6-Diaminoheptanedioate <=> Meso-2,6-Diaminoheptanedioate | cytosol | 5.1.1.7 | k141_13_42 | -
Diaminopimelate decarboxylase | Meso-2,6-Diaminoheptanedioate + H+ => CO2 + L-Lysine | cytosol | 4.1.1.20 | k141_41_21 | -
Lysine decarboxylase | H+ + L-Lysine => 1,5-Diaminopentane + CO2 | cytosol | 4.1.1.18 | k141_46_24 | -
L-allo-Threonine Aldolase | L-Allo-threonine => Acetaldehyde + Glycine | cytosol | - | k141_36_75 | -